One subsystem of Lactobacillus_rhamnosus_GG_SEED_model (chan-csu/modelEcnLggExoMetabolomes), a genome-scale metabolic model of Lacticaseibacillus rhamnosus GG: 9 reactions and 2 genes.
The model file names no subsystems; reactions are grouped by the subsystem or pathway that their identifiers have in BiGG, VMH, KEGG or MetaCyc, so a group may be only a fragment of its pathway.

1. 2,3-Cyclic AMP 3-nucleotidohydrolase, EC 3.1.4.16
   H2O + 2',3'-Cyclic AMP => H+ + 3'-AMP  (unknownCompartment1)
   Genes: COBRAProtein267

2. 2,3-Cyclic UMP 3-nucleotidohydrolase, EC 3.1.4.16
   H2O + 2',3'-Cyclic UMP => H+ + 3'-UMP  (unknownCompartment1)
   Genes: COBRAProtein267

3. 2,3-Cyclic CMP 3-nucleotidohydrolase, EC 3.1.4.16
   H2O + 2',3'-Cyclic CMP => H+ + 3'-CMP  (unknownCompartment1)
   Genes: COBRAProtein267

4. 2,3-Cyclic GMP 3-nucleotidohydrolase, EC 3.1.4.16
   H2O + 2',3'-Cyclic GMP => H+ + Gp  (unknownCompartment1)
   Genes: COBRAProtein267

5. 3'-nucleotidase (3'-AMP), EC 3.1.3.6
   3'-nucleotidase + (3'-AMP) <=>  (unknownCompartment3)
   Genes: COBRAProtein526

6. 3'-nucleotidase (3'-UMP), EC 3.1.3.6
   3'-nucleotidase + (3'-UMP) <=>  (unknownCompartment3)
   Genes: COBRAProtein526

7. 3'-nucleotidase (3'-CMP), EC 3.1.3.6
   3'-nucleotidase + (3'-CMP) <=>  (unknownCompartment3)
   Genes: COBRAProtein526

8. 3'-nucleotidase (3'-GMP), EC 3.1.3.6
   3'-nucleotidase + (3'-GMP) <=>  (unknownCompartment3)
   Genes: COBRAProtein526

9. uricase, EC 1.7.3.3, 3.5.2.17, 4.1.1.97
   2 H2O + O2 + Urate => 2 H+ + CO2 + H2O2 + Allantoin  (unknownCompartment1)
   Genes: COBRAProtein526

Genes: COBRAProtein267, COBRAProtein526

Subsystem: Nucleotides and nucleic acids